One subsystem of AGORA2 Escherichia coli DEC10B, a genome-scale metabolic model of Escherichia coli DEC10B, version 2.01: 7 reactions and 6 genes.

1. 1-Phosphatidyl-1D-Myo-Inositol-3, 4-Bisphosphate 4-Phosphohydrolase, EC 3.1.3.66
   H2O + 1-phosphatidyl-1D-myo-inositol 3,4-bisphosphate(5-) => 1-phosphatidyl-1D-myo-inositol 3-phosphate(3-) + phosphate  (cytosol)
   Genes: BE88_RS28760
   Rhea 17196; KEGG R07299

2. Myo-Inositol 1-Phosphatase, EC 3.1.3.25
   H2O + 1D-myo-inositol 1-phosphate(2-) => myo-inositol + phosphate  (cytosol)
   Genes: BE88_RS19400
   Rhea 27673; KEGG R01185; MetaNetX MNXR101570

3. Inositol-3, 4-Bisphosphate 4-Phosphatase, EC 3.1.3.66
   H2O + 1D-myo-Inositol 3,4-bisphosphate => 1D-myo-inositol 3-phosphate(2-) + phosphate  (cytosol)
   Genes: BE88_RS28760
   MetaNetX MNXR100776

4. Myo-Inositol 3-Phosphatase, EC 3.1.3.25
   H2O + 1D-myo-inositol 3-phosphate(2-) => myo-inositol + phosphate  (cytosol)
   Genes: BE88_RS19400
   Rhea 30742; KEGG R01187; MetaNetX MNXR101574

5. Myo-Inositol 4-Phosphatase, EC 3.1.3.25
   H2O + 1D-myo-inositol 4-phosphate(2-) => myo-inositol + phosphate  (cytosol)
   Genes: BE88_RS19400
   Rhea 30738; KEGG R01186; MetaNetX MNXR101579

6. myo-Inositol-hexakisphosphate 6-phosphohydrolase
   H2O + myo-inositol hexakisphosphate(12-) <=> myo-inositol 1,3,4,5,6-pentakisphosphate(10-) + phosphate  (cytosol)
   Genes: BE88_RS01310 or WP_001132956.1

7. ATP:1-phosphatidyl-1D-myo-inositol-4-phosphate 5-phosphotransferase
   ATP + 1-phosphatidyl-1D-myo-inositol 4-phosphate(3-) <=> ADP + H+ + phosphatidylinositol 4,5-bisphosphate  (cytosol)
   Genes: WP_000193393.1 or WP_000818618.1

Genes: BE88_RS28760, BE88_RS19400, BE88_RS01310, WP_001132956.1, WP_000193393.1, WP_000818618.1

Subsystem: Inositol phosphate metabolism